A KEGG organism pathway
Organism: Burkholderia thailandensis E444 (Prokaryotes > Bacteria > Betaproteobacteria > Burkholderia)
Projected from a reference pathway through KEGG orthologs, so not all of it need apply to this organism.

Reaction sequence 1:
Step 1: L-Glutamate => N-Acetyl-L-glutamate. Acetyl-CoA + L-Glutamate <=> CoA + N-Acetyl-L-glutamate (R00259, EC 2.3.1.1). Catalysed by glutamate N-acetyltransferase / amino-acid N-acetyltransferase: argJ (BTJ_2895); amino-acid N-acetyltransferase: argA (BTJ_242).
Step 2: N-Acetyl-L-glutamate => N-Acetyl-L-glutamate 5-phosphate. ATP + N-Acetyl-L-glutamate <=> ADP + N-Acetyl-L-glutamate 5-phosphate (R02649, EC 2.7.2.8). Catalysed by acetylglutamate kinase: argB (BTJ_2299).
Step 3: N-Acetyl-L-glutamate 5-phosphate => N-Acetyl-L-glutamate 5-semialdehyde. N-Acetyl-L-glutamate 5-semialdehyde + Orthophosphate + NADP+ <=> N-Acetyl-L-glutamate 5-phosphate + NADPH + H+ (R03443, EC 1.2.1.38). Catalysed by N-acetyl-gamma-glutamyl-phosphate reductase: argC (BTJ_2646).
Step 4: N-Acetyl-L-glutamate 5-semialdehyde => N-Acetylornithine. N-Acetylornithine + 2-Oxoglutarate <=> N-Acetyl-L-glutamate 5-semialdehyde + L-Glutamate (R02283, EC 2.6.1.11). Catalysed by acetylornithine/N-succinyldiaminopimelate aminotransferase: argD (BTJ_1630).
Step 5: N-Acetylornithine => L-Ornithine. N-Acetylornithine + H2O <=> Acetate + L-Ornithine (R00669, EC 3.5.1.16). Catalysed by acetylornithine deacetylase: argE (BTJ_529). Alternatively: N-Acetylornithine + L-Glutamate <=> L-Ornithine + N-Acetyl-L-glutamate (R02282, EC 2.3.1.35). Catalysed by glutamate N-acetyltransferase / amino-acid N-acetyltransferase: argJ.

Reaction sequence 2:
Step 1: Carbamoyl phosphate + L-Ornithine => L-Citrulline. Carbamoyl phosphate + L-Ornithine <=> Orthophosphate + L-Citrulline (R01398, EC 2.1.3.3). Catalysed by ornithine carbamoyltransferase: argF (BTJ_821), argF (BTJ_1690).
Step 2: L-Citrulline + L-Aspartate => N-(L-Arginino)succinate. ATP + L-Citrulline + L-Aspartate <=> AMP + Diphosphate + N-(L-Arginino)succinate (R01954, EC 6.3.4.5). Catalysed by argininosuccinate synthase: argG (BTJ_2183).
Step 3: N-(L-Arginino)succinate => L-Arginine + Fumarate. N-(L-Arginino)succinate <=> Fumarate + L-Arginine (R01086, EC 4.3.2.1). Catalysed by argininosuccinate lyase: BTJ_415, argH (BTJ_1560).

Reaction sequence 3 (genes listed for only part of it):
Step 1: Ammonia => L-Glutamine. ATP + L-Glutamate + Ammonia <=> ADP + Orthophosphate + L-Glutamine (R00253, EC 6.3.1.2). Catalysed by glutamine synthetase: BTJ_226, glnA (BTJ_249), BTJ_3860.
Step 2: L-Glutamine => Carbamoyl phosphate. 2 ATP + L-Glutamine + HCO3- + H2O <=> 2 ADP + Orthophosphate + L-Glutamate + Carbamoyl phosphate (R00575, EC 6.3.5.5). Catalysed by carbamoyl-phosphate synthase large subunit: carB (BTJ_1195); carbamoyl-phosphate synthase small subunit: carA (BTJ_1197).
Step 3: Carbamoyl phosphate => L-Citrulline. Reaction R01398 (argF), as in step 1 of reaction sequence 2.
Step 4: L-Citrulline => N-(L-Arginino)succinate. Reaction R01954 (argG), as in step 2 of reaction sequence 2.
Step 5: N-(L-Arginino)succinate => L-Arginine. Reaction R01086 (BTJ_415, argH), as in step 3 of reaction sequence 2.
Step 6: L-Arginine => CO2 + Ammonia. Reaction R13308. No gene is listed for this step.

Further reactions:
- N-Acetyl-L-citrulline => L-Citrulline. N-Acetyl-L-citrulline + H2O <=> Acetate + L-Citrulline (R09107, EC 3.5.1.16). Catalysed by acetylornithine deacetylase: argE.
- L-Glutamate <=> Ammonia. L-Glutamate + NAD+ + H2O <=> 2-Oxoglutarate + Ammonia + NADH + H+ (R00243, EC 1.4.1.3). Catalysed by glutamate dehydrogenase (NAD(P)+): BTJ_2987.
- Ammonia <=> Carbamoyl phosphate. ATP + Ammonia + HCO3- <=> ADP + Carbamoyl phosphate + H2O (R00150, EC 2.7.2.2). Catalysed by carbamate kinase: arcC (BTJ_822).
- L-Glutamate <=> Ammonia. L-Glutamate + NADP+ + H2O <=> 2-Oxoglutarate + Ammonia + NADPH + H+ (R00248, EC 1.4.1.3). Catalysed by glutamate dehydrogenase (NAD(P)+): BTJ_2987.
- L-Arginine <=> L-Citrulline. L-Arginine + H2O <=> L-Citrulline + Ammonia (R00552, EC 3.5.3.6). Catalysed by arginine deiminase: arcA (BTJ_820).
- L-Glutamine => Ammonia. L-Glutamine + H2O <=> L-Glutamate + Ammonia (R00256, EC 3.5.1.2, 6.3.5.5). Catalysed by glutaminase: glsA (BTJ_3701); carbamoyl-phosphate synthase large subunit: carB; carbamoyl-phosphate synthase small subunit: carA.
- Urea => Ammonia + HCO3-. Urea + 2 H2O <=> HCO3- + 2 Ammonia (R13420, EC 3.5.1.5). Catalysed by urease subunit alpha: ureC (BTJ_3239); urease subunit beta: ureB (BTJ_3240); urease subunit gamma: ureA (BTJ_3241).
- 2-Oxoglutarate => L-Glutamate. L-Alanine + 2-Oxoglutarate <=> Pyruvate + L-Glutamate (R00258, EC 2.6.1.2). Catalysed by alanine-synthesizing transaminase: BTJ_635.

The pathway described above: Arginine biosynthesis - Burkholderia thailandensis E444
KEGG pathway btj00220
Class: Metabolism > Amino acid metabolism

Modules complete in this genome:
- Ornithine biosynthesis, glutamate => ornithine (M00028)
- Arginine biosynthesis, ornithine => arginine (M00844)
